ANDROGEN AND ESTROGEN SYNTHESIS AND METABOLISM in an organism or community that the file does not name
Subsystem of Skeletal Muscle ['T3(81438)'] (ACabbia/tissueModels-distance), a genome-scale metabolic model of an organism or community that the file does not name. It holds 18 reactions and 5 genes.
The model file names no subsystems; reactions are grouped by the subsystem or pathway that their identifiers have in BiGG, VMH, KEGG or MetaCyc, so a group may be only a fragment of its pathway.

- 17beta-estradiol-2,3-quinone + glutathionate(1-) ⇌ 2-hydroxy-17beta-estradiol-4-S-glutathione in the mitochondrion. RE1635, encoded by HGNC:16906 or HGNC:4643 or HGNC:7061.
- 17beta-estradiol-2,3-quinone + glutathionate(1-) ⇌ 2-hydroxy-17beta-estradiol-4-S-glutathione in the endoplasmic reticulum. RE1635, encoded by HGNC:7061 or HGNC:7063 or HGNC:7064.
- 17beta-estradiol-2,3-quinone + glutathionate(1-) ⇌ 2-hydroxy-17beta-estradiol-4-S-glutathione in the peroxisome. RE1635, encoded by HGNC:16906.
- estrone-2,3-quinone + glutathionate(1-) ⇌ 2-hydroxyestrone-1-S-glutathione in the mitochondrion. RE1815, encoded by HGNC:16906 or HGNC:4643 or HGNC:7061.
- estrone-2,3-quinone + glutathionate(1-) ⇌ 2-hydroxyestrone-1-S-glutathione in the endoplasmic reticulum. RE1815, encoded by HGNC:7061 or HGNC:7063 or HGNC:7064.
- estrone-2,3-quinone + glutathionate(1-) ⇌ 2-hydroxyestrone-1-S-glutathione in the peroxisome. RE1815, encoded by HGNC:16906.
- 17beta-estradiol-3,4-quinone + glutathionate(1-) ⇌ 4-hydroxy-17beta-estradiol-2-S-glutathione in the mitochondrion. RE1816, encoded by HGNC:16906 or HGNC:4643 or HGNC:7061.
- 17beta-estradiol-3,4-quinone + glutathionate(1-) ⇌ 4-hydroxy-17beta-estradiol-2-S-glutathione in the endoplasmic reticulum. RE1816, encoded by HGNC:7061 or HGNC:7063 or HGNC:7064.
- 17beta-estradiol-3,4-quinone + glutathionate(1-) ⇌ 4-hydroxy-17beta-estradiol-2-S-glutathione in the peroxisome. RE1816, encoded by HGNC:16906.
- estrone-3,4-quinone + glutathionate(1-) ⇌ 4-hydroxyestrone-2-S-glutathione in the mitochondrion. RE1817, encoded by HGNC:16906 or HGNC:4643 or HGNC:7061.
- estrone-3,4-quinone + glutathionate(1-) ⇌ 4-hydroxyestrone-2-S-glutathione in the endoplasmic reticulum. RE1817, encoded by HGNC:7061 or HGNC:7063 or HGNC:7064.
- estrone-3,4-quinone + glutathionate(1-) ⇌ 4-hydroxyestrone-2-S-glutathione in the peroxisome. RE1817, encoded by HGNC:16906.
- 17beta-estradiol-2,3-quinone + glutathionate(1-) ⇌ 2-hydroxy-17beta-estradiol-1-S-glutathione in the mitochondrion. RE2318, encoded by HGNC:16906 or HGNC:4643 or HGNC:7061.
- 17beta-estradiol-2,3-quinone + glutathionate(1-) ⇌ 2-hydroxy-17beta-estradiol-1-S-glutathione in the endoplasmic reticulum. RE2318, encoded by HGNC:7061 or HGNC:7063 or HGNC:7064.
- 17beta-estradiol-2,3-quinone + glutathionate(1-) ⇌ 2-hydroxy-17beta-estradiol-1-S-glutathione in the peroxisome. RE2318, encoded by HGNC:16906.
- estrone-2,3-quinone + glutathionate(1-) ⇌ 2-hydroxyestrone-4-S-glutathione in the mitochondrion. RE2319, encoded by HGNC:16906 or HGNC:4643 or HGNC:7061.
- estrone-2,3-quinone + glutathionate(1-) ⇌ 2-hydroxyestrone-4-S-glutathione in the endoplasmic reticulum. RE2319, encoded by HGNC:7061 or HGNC:7063 or HGNC:7064.
- estrone-2,3-quinone + glutathionate(1-) ⇌ 2-hydroxyestrone-4-S-glutathione in the peroxisome. RE2319, encoded by HGNC:16906.